A KEGG organism pathway
Organism: Xylella fastidiosa Hib4 (Prokaryotes > Bacteria > other Gammaproteobacteria > Xylella)
Derived from the reference map by orthology, which does not show that the pathway is active here.

[Reaction sequence 1]
Step 1: L-Methionine => S-Adenosyl-L-methionine. Orthophosphate + Diphosphate + S-Adenosyl-L-methionine <=> ATP + L-Methionine + H2O (R00177, EC 2.5.1.6). Catalysed by S-adenosylmethionine synthetase: XFHB_01605.
Step 2: S-Adenosyl-L-methionine => S-Adenosyl-L-homocysteine. S-Adenosyl-L-methionine + DNA cytosine <=> S-Adenosyl-L-homocysteine + 5-Methylcytosine in DNA (R04858, EC 2.1.1.37). Catalysed by DNA (cytosine-5)-methyltransferase 1: XFHB_06935.
Step 3: S-Adenosyl-L-homocysteine => L-Homocysteine. S-Adenosyl-L-homocysteine + H2O <=> Adenosine + L-Homocysteine (R00192, EC 3.13.2.1). Catalysed by adenosylhomocysteinase: XFHB_10320.
Step 4: L-Serine + L-Homocysteine => L-Cystathionine. L-Serine + L-Homocysteine <=> L-Cystathionine + H2O (R01290, EC 4.2.1.22). Catalysed by cystathionine beta-synthase: XFHB_02460.

[Reaction sequence 2 (genes listed for only part of it)]
Step 1: Tetrahydrofolate <=> 5,10-Methylenetetrahydrofolate. 5,10-Methylenetetrahydrofolate + Glycine + H2O <=> Tetrahydrofolate + L-Serine (R00945, EC 2.1.2.1). Catalysed by glycine hydroxymethyltransferase: glyA (XFHB_10675).
Step 2: 5,10-Methylenetetrahydrofolate <=> 5,10-Methenyltetrahydrofolate. 5,10-Methylenetetrahydrofolate + NADP+ <=> 5,10-Methenyltetrahydrofolate + NADPH (R01220, EC 1.5.1.5). Catalysed by methylenetetrahydrofolate dehydrogenase (NADP+) / methenyltetrahydrofolate cyclohydrolase: folD (XFHB_02995).
Step 3: 5,10-Methenyltetrahydrofolate <=> 10-Formyltetrahydrofolate. 5,10-Methenyltetrahydrofolate + H2O <=> 10-Formyltetrahydrofolate + H+ (R01655, EC 3.5.4.9). Catalysed by methylenetetrahydrofolate dehydrogenase (NADP+) / methenyltetrahydrofolate cyclohydrolase: folD.
Step 4: 10-Formyltetrahydrofolate <=> Tetrahydrofolate. Reaction R00943. No gene is listed for this step.

[Further reactions]
  Tetrahydrofolate <=> 5,10-Methylenetetrahydrofolate. [Protein]-S8-aminomethyldihydrolipoyllysine + Tetrahydrofolate <=> Dihydrolipoylprotein + 5,10-Methylenetetrahydrofolate + Ammonia (R04125, EC 2.1.2.10). Catalysed by glycine cleavage system T protein (aminomethyltransferase): gcvT (XFHB_00750).
  5,10-Methylenetetrahydrofolate <=> Dihydrofolate. dUMP + 5,10-Methylenetetrahydrofolate <=> Dihydrofolate + dTMP (R02101, EC 2.1.1.45). Catalysed by thymidylate synthase: XFHB_03415.
  Dihydrofolate <=> Tetrahydrofolate. Tetrahydrofolate + NAD+ <=> Dihydrofolate + NADH + H+ (R00936, EC 1.5.1.3). Catalysed by dihydrofolate reductase: XFHB_03420.
  Dihydrofolate <=> Tetrahydrofolate. Tetrahydrofolate + NADP+ <=> Dihydrofolate + NADPH + H+ (R00939, EC 1.5.1.3). Catalysed by dihydrofolate reductase: XFHB_03420.
  5,10-Methylenetetrahydrofolate => 5-Methyltetrahydrofolate. 5-Methyltetrahydrofolate + NAD+ <=> 5,10-Methylenetetrahydrofolate + NADH + H+ (R07168, EC 1.5.1.54). Catalysed by methylenetetrahydrofolate reductase (NADH): metF (XFHB_09965).
  5,10-Methenyltetrahydrofolate => Folinic acid. Folinic acid <=> 5,10-Methenyltetrahydrofolate + H2O (R02300, EC 2.1.2.10). Catalysed by glycine cleavage system T protein (aminomethyltransferase): gcvT.
  Folinic acid => 5,10-Methenyltetrahydrofolate. ATP + Folinic acid + H+ <=> ADP + Orthophosphate + 5,10-Methenyltetrahydrofolate (R02301, EC 6.3.3.2). Catalysed by 5-formyltetrahydrofolate cyclo-ligase: XFHB_05335.
  5,10-Methenyltetrahydrofolate => Tetrahydrofolate. 5'-Phosphoribosylglycinamide + 5,10-Methenyltetrahydrofolate + H2O <=> 5'-Phosphoribosyl-N-formylglycinamide + Tetrahydrofolate (R04326, EC 2.1.2.2). Catalysed by phosphoribosylglycinamide formyltransferase 1: XFHB_02375.
  10-Formyltetrahydrofolate => Tetrahydrofolate. 10-Formyltetrahydrofolate + H2O <=> Formate + Tetrahydrofolate (R00944, EC 3.5.1.10). Catalysed by formyltetrahydrofolate deformylase: purU (XFHB_06165).
  10-Formyltetrahydrofolate <=> Tetrahydrofolate. 10-Formyltetrahydrofolate + 5'-Phosphoribosylglycinamide <=> Tetrahydrofolate + 5'-Phosphoribosyl-N-formylglycinamide (R04325, EC 2.1.2.2). Catalysed by phosphoribosylglycinamide formyltransferase 1: XFHB_02375.
  10-Formyltetrahydrofolate <=> Tetrahydrofolate. 10-Formyltetrahydrofolate + 1-(5'-Phosphoribosyl)-5-amino-4-imidazolecarboxamide <=> Tetrahydrofolate + 1-(5'-Phosphoribosyl)-5-formamido-4-imidazolecarboxamide (R04560, EC 2.1.2.3). Catalysed by phosphoribosylaminoimidazolecarboxamide formyltransferase / IMP cyclohydrolase: purH (XFHB_05500).
  Folate => Tetrahydrofolate. Tetrahydrofolate + 2 NAD+ <=> Folate + 2 NADH + 2 H+ (R00937, EC 1.5.1.3). Catalysed by dihydrofolate reductase: XFHB_03420.
  Folate => Tetrahydrofolate. Tetrahydrofolate + 2 NADP+ <=> Folate + 2 NADPH + 2 H+ (R00940, EC 1.5.1.3). Catalysed by dihydrofolate reductase: XFHB_03420.
  Folate <=> Dihydrofolate. Dihydrofolate + NAD+ <=> Folate + NADH + H+ (R02235, EC 1.5.1.3). Catalysed by dihydrofolate reductase: XFHB_03420.
  Folate <=> Dihydrofolate. Dihydrofolate + NADP+ <=> Folate + NADPH + H+ (R02236, EC 1.5.1.3). Catalysed by dihydrofolate reductase: XFHB_03420.

[Other genes on the map]
  lpdA (XFHB_04565): dihydrolipoamide dehydrogenase [K00382; EC 1.8.1.4]
  lpdA (XFHB_11015): dihydrolipoamide dehydrogenase [K00382; EC 1.8.1.4]
  gcvH (XFHB_00745): glycine cleavage system H protein [K02437]

This pathway is One carbon pool by folate - Xylella fastidiosa Hib4.
KEGG pathway xfh00670
Class: Metabolism > Metabolism of cofactors and vitamins

[Modules complete in this genome]
  Tetrahydrofolate biosynthesis, GTP => THF (M00126)
  Methionine degradation (M00035)
